# Nucleotide metabolism - Candidatus Liberibacter africanus
KEGG pathway lau01232
Organism: Candidatus Liberibacter africanus (Prokaryotes > Bacteria > Alphaproteobacteria > Liberibacter)
Genes are placed on KEGG's reference pathway by orthology. The organism may not use every step.
Class: Pathway map

[Deoxyribonucleotide biosynthesis, ADP/GDP/CDP/UDP => dATP/dGTP/dCTP/dUTP (module M00053, complete in this genome)]
(1) ADP => dADP. dADP + Thioredoxin disulfide + H2O <=> Thioredoxin + ADP (R02017, EC 1.17.4.1). Catalysed by ribonucleoside-diphosphate reductase alpha chain: G293_03840; ribonucleoside-diphosphate reductase beta chain: G293_03835.
(2) dADP <=> dATP. ATP + dADP <=> ADP + dATP (R01137, EC 2.7.4.6). Catalysed by nucleoside-diphosphate kinase: G293_01555.
(3) New starting compound: GDP => dGDP. dGDP + Thioredoxin disulfide + H2O <=> GDP + Thioredoxin (R02019, EC 1.17.4.1). Catalysed by ribonucleoside-diphosphate reductase alpha chain: G293_03840; ribonucleoside-diphosphate reductase beta chain: G293_03835.
(4) dGDP <=> dGTP. ATP + dGDP <=> ADP + dGTP (R01857, EC 2.7.4.6). Catalysed by nucleoside-diphosphate kinase: G293_01555.
(5) New starting compound: CDP => dCDP. dCDP + Thioredoxin disulfide + H2O <=> Thioredoxin + CDP (R02024, EC 1.17.4.1). Catalysed by ribonucleoside-diphosphate reductase alpha chain: G293_03840; ribonucleoside-diphosphate reductase beta chain: G293_03835.
(6) dCDP <=> dCTP. ATP + dCDP <=> ADP + dCTP (R02326, EC 2.7.4.6). Catalysed by nucleoside-diphosphate kinase: G293_01555.
(7) New starting compound: UDP <=> dUDP. dUDP + Thioredoxin disulfide + H2O <=> Thioredoxin + UDP (R02018, EC 1.17.4.1). Catalysed by ribonucleoside-diphosphate reductase alpha chain: G293_03840; ribonucleoside-diphosphate reductase beta chain: G293_03835.
(8) dUDP <=> dUTP. ATP + dUDP <=> ADP + dUTP (R02331, EC 2.7.4.6). Catalysed by nucleoside-diphosphate kinase: G293_01555.

[Pyrimidine deoxyribonucleotide biosynthesis, UDP => dTTP (module M00938, complete in this genome)]
(1) UDP <=> dUDP. Reaction R02018 (G293_03840, G293_03835), as in step 7 of module M00053.
(2) dUDP <=> dUTP. Reaction R02331 (G293_01555), as in step 8 of module M00053.
(3) dUTP => dUMP. dUTP + H2O <=> dUMP + Diphosphate (R02100, EC 3.6.1.23). Catalysed by dUTP diphosphatase: G293_04660.
(4) dUMP => dTMP. dUMP + 5,10-Methylenetetrahydrofolate <=> Dihydrofolate + dTMP (R02101, EC 2.1.1.45). Catalysed by thymidylate synthase: G293_04920.
(5) dTMP => dTDP. ATP + dTMP <=> ADP + dTDP (R02094, EC 2.7.4.9). Catalysed by dTMP kinase: G293_00495.
(6) dTDP <=> dTTP. ATP + dTDP <=> ADP + dTTP (R02093, EC 2.7.4.6). Catalysed by nucleoside-diphosphate kinase: G293_01555.

[Guanine ribonucleotide biosynthesis, IMP => GDP,GTP (module M00050, complete in this genome)]
(1) IMP => Xanthosine 5'-phosphate. IMP + NAD+ + H2O <=> Xanthosine 5'-phosphate + NADH + H+ (R01130, EC 1.1.1.205). Catalysed by IMP dehydrogenase: G293_03975.
(2) Xanthosine 5'-phosphate => GMP. ATP + Xanthosine 5'-phosphate + Ammonia <=> AMP + Diphosphate + GMP (R01230, EC 6.3.5.2). Catalysed by GMP synthase (glutamine-hydrolysing): G293_03075. Alternatively: ATP + Xanthosine 5'-phosphate + L-Glutamine + H2O <=> AMP + Diphosphate + GMP + L-Glutamate (R01231, EC 6.3.5.2). Catalysed by GMP synthase (glutamine-hydrolysing): G293_03075.
(3) GMP <=> GDP. ATP + GMP <=> ADP + GDP (R00332, EC 2.7.4.8). Catalysed by guanylate kinase: G293_02310, G293_04425.
(4) GDP <=> GTP. ATP + GDP <=> ADP + GTP (R00330, EC 2.7.4.6). Catalysed by nucleoside-diphosphate kinase: G293_01555.

[Pyrimidine ribonucleotide biosynthesis, UMP => UDP/UTP,CDP/CTP (module M00052, complete in this genome)]
(1) UMP <=> UDP. ATP + UMP <=> ADP + UDP (R00158, EC 2.7.4.22). Catalysed by uridylate kinase: G293_02430.
(2) UDP <=> UTP. ATP + UDP <=> ADP + UTP (R00156, EC 2.7.4.6). Catalysed by nucleoside-diphosphate kinase: G293_01555.
(3) UTP => CTP. ATP + UTP + Ammonia <=> ADP + Orthophosphate + CTP (R00571, EC 6.3.4.2). Catalysed by CTP synthase: pyrG (G293_00360). Alternatively: ATP + UTP + L-Glutamine + H2O <=> ADP + Orthophosphate + CTP + L-Glutamate (R00573, EC 6.3.4.2). Catalysed by CTP synthase: pyrG.
(4) CTP <=> CDP. ATP + CDP <=> ADP + CTP (R00570, EC 2.7.4.6). Catalysed by nucleoside-diphosphate kinase: G293_01555.

[Adenine ribonucleotide biosynthesis, IMP => ADP,ATP (module M00049, complete in this genome)]
(1) IMP => N6-(1,2-Dicarboxyethyl)-AMP. GTP + IMP + L-Aspartate <=> GDP + Orthophosphate + N6-(1,2-Dicarboxyethyl)-AMP (R01135, EC 6.3.4.4). Catalysed by adenylosuccinate synthase: G293_03330.
(2) N6-(1,2-Dicarboxyethyl)-AMP => AMP. N6-(1,2-Dicarboxyethyl)-AMP <=> Fumarate + AMP (R01083, EC 4.3.2.2). Catalysed by adenylosuccinate lyase: G293_04645.
(3) AMP <=> ADP. ATP + AMP <=> 2 ADP (R00127, EC 2.7.4.3). Catalysed by adenylate kinase: G293_00855.
(4) ADP <=> ATP. ATP + NDP <=> ADP + Nucleoside triphosphate (R00331, EC 2.7.4.6). Catalysed by nucleoside-diphosphate kinase: G293_01555.

[Further reactions]
IMP => Inosine. IMP + H2O <=> Inosine + Orthophosphate (R01126, EC 3.1.3.5). Catalysed by 5'/3'-nucleotidase: G293_01510.
AMP => Adenosine. AMP + H2O <=> Adenosine + Orthophosphate (R00183, EC 3.1.3.5). Catalysed by 5'/3'-nucleotidase: G293_01510.
GMP => Guanosine. GMP + H2O <=> Guanosine + Orthophosphate (R01227, EC 3.1.3.5). Catalysed by 5'/3'-nucleotidase: G293_01510.
dGTP => Deoxyguanosine. dGTP + H2O <=> Deoxyguanosine + Triphosphate (R01856, EC 3.1.5.1). Catalysed by dGTPase: G293_01095.
dGMP => Deoxyguanosine. dGMP + H2O <=> Deoxyguanosine + Orthophosphate (R01968, EC 3.1.3.5). Catalysed by 5'/3'-nucleotidase: G293_01510.
dGMP <=> dGDP. ATP + dGMP <=> ADP + dGDP (R02090, EC 2.7.4.8). Catalysed by guanylate kinase: G293_02310, G293_04425.
UMP => Uridine. UMP + H2O <=> Uridine + Orthophosphate (R00963, EC 3.1.3.5). Catalysed by 5'/3'-nucleotidase: G293_01510.
CMP => Cytidine. CMP + H2O <=> Cytidine + Orthophosphate (R00511, EC 3.1.3.5). Catalysed by 5'/3'-nucleotidase: G293_01510.
CMP <=> CDP. ATP + CMP <=> ADP + CDP (R00512, EC 2.7.4.25). Catalysed by CMP/dCMP kinase: G293_02850.
dUMP => dUDP. ATP + dUMP <=> ADP + dUDP (R02098, EC 2.7.4.9). Catalysed by dTMP kinase: G293_00495.
dUMP => Deoxyuridine. dUMP + H2O <=> Deoxyuridine + Orthophosphate (R02102, EC 3.1.3.5). Catalysed by 5'/3'-nucleotidase: G293_01510.
dCMP => Deoxycytidine. dCMP + H2O <=> Deoxycytidine + Orthophosphate (R01664, EC 3.1.3.5). Catalysed by 5'/3'-nucleotidase: G293_01510.
dCMP <=> dCDP. ATP + dCMP <=> ADP + dCDP (R01665, EC 2.7.4.25). Catalysed by CMP/dCMP kinase: G293_02850.
dCTP => dUTP. dCTP + H2O <=> dUTP + Ammonia (R02325, EC 3.5.4.13). Catalysed by dCTP deaminase: G293_02730.
dTMP => Thymidine. dTMP + H2O <=> Thymidine + Orthophosphate (R01569, EC 3.1.3.5). Catalysed by 5'/3'-nucleotidase: G293_01510.
dTTP => dTMP. dTTP + H2O <=> dTMP + Diphosphate (R11323, EC 3.6.1.-). Catalysed by nucleoside triphosphate pyrophosphatase: G293_02600.
Xanthosine 5'-phosphate => Xanthosine. Xanthosine 5'-phosphate + H2O <=> Xanthosine + Orthophosphate (R02719, EC 3.1.3.5). Catalysed by 5'/3'-nucleotidase: G293_01510.
UTP => UMP. UTP + H2O <=> UMP + Diphosphate (R00662, EC 3.6.1.-). Catalysed by nucleoside triphosphate pyrophosphatase: G293_02600.
CTP => CMP. CTP + H2O <=> CMP + Diphosphate (R00515, EC 3.6.1.-). Catalysed by nucleoside triphosphate pyrophosphatase: G293_02600.
XTP => Xanthosine 5'-phosphate. XTP + H2O <=> Xanthosine 5'-phosphate + Diphosphate (R02720, EC 3.6.1.66). Catalysed by XTP/dITP diphosphohydrolase: G293_03250.
dIDP <=> dITP. ATP + dIDP <=> ADP + dITP (R03530, EC 2.7.4.6). Catalysed by nucleoside-diphosphate kinase: G293_01555.
dITP => 2'-Deoxyinosine 5'-phosphate. dITP + H2O <=> 2'-Deoxyinosine 5'-phosphate + Diphosphate (R03531, EC 3.6.1.66). Catalysed by XTP/dITP diphosphohydrolase: G293_03250.
2'-Deoxyinosine 5'-phosphate => Deoxyinosine. 2'-Deoxyinosine 5'-phosphate + H2O <=> Deoxyinosine + Orthophosphate (R12958, EC 3.1.3.5). Catalysed by 5'/3'-nucleotidase: G293_01510.
IDP <=> ITP. ATP + IDP <=> ADP + ITP (R00722, EC 2.7.4.6). Catalysed by nucleoside-diphosphate kinase: G293_01555.
dAMP <=> dADP. ATP + dAMP <=> ADP + dADP (R01547, EC 2.7.4.3). Catalysed by adenylate kinase: G293_00855.
dAMP => Deoxyadenosine. dAMP + H2O <=> Deoxyadenosine + Orthophosphate (R02088, EC 3.1.3.5). Catalysed by 5'/3'-nucleotidase: G293_01510.

[Modules complete in this genome]
Adenine ribonucleotide biosynthesis, IMP => ADP,ATP (M00049)
Guanine ribonucleotide biosynthesis, IMP => GDP,GTP (M00050)
Pyrimidine ribonucleotide biosynthesis, UMP => UDP/UTP,CDP/CTP (M00052)
Deoxyribonucleotide biosynthesis, ADP/GDP/CDP/UDP => dATP/dGTP/dCTP/dUTP (M00053)
Pyrimidine deoxyribonucleotide biosynthesis, UDP => dTTP (M00938)
